Organism: Rattus norvegicus
Category: Metabolic

Description
A triglyceride (TG, triacylglycerol, TAG, or triacylglyceride) is an ester derived from glycerol and three fatty acids. Triglycerides are the main constituents of body fat in humans and other animals, as well as vegetable fat. They are also present in the blood to enable the bidirectional transference of adipose fat and blood glucose from the liver, and are a major component of human skin oils (Wikipedia). De novo biosynthesis of triglycerides is also known as the phosphatidic acid pathway, and it is mainly associated with the liver and adipose tissue. All membrane-localized enzymes are coloured dark green in the image. First, dihydroxyacetone phosphate (or glycerone phosphate) from glycolysis is used by the cytosolic enzyme glycerol-3-phosphate dehydrogenase [NAD(+)] to synthesize sn-glycerol 3-phosphate. Second, the mitochondrial outer membrane enzyme glycerol-3-phosphate acyltransferase esterifies an acyl-group to the sn-1 position of sn-glycerol 3-phosphate to form 1-acyl-sn-glycerol 3-phosphate (lysophosphatidic acid or LPA). The next three steps are localized to the endoplasmic reticulum membrane. The enzyme 1-acyl-sn-glycerol-3-phosphate acyltransferase converts LPA into phosphatidic acid (1,2-diacyl-sn-glycerol 3-phosphate) by esterifying an acyl-group to the sn-2 position of the glycerol backbone. Next, magnesium-dependent phosphatidate phosphatase catalyzes the conversion of phosphatidic acid into diacylglycerol. Last, the enzyme diacylglycerol O-acyltransferase synthesizes triacylglycerol from diacylglycerol and a fatty acyl-CoA.

Proteins
Glycerol-3-phosphate dehydrogenase [NAD(+)] (Gpd1l, D3ZAP9); Glycerol-3-phosphate acyltransferase 2, mitochondrial (Gpat2, D3ZI76); 1-acylglycerol-3-phosphate O-acyltransferase 1; Lipin 2; Diacylglycerol O-acyltransferase 1 (Dgat1, Q9ERM3)

Metabolites
Coenzyme A; DG(18:0/18:4(6Z,9Z,12Z,15Z)/0:0); Dihydroxyacetone phosphate; Eicosatetraenoyl-CoA; Glycerol 3-phosphate; Hydrogen Ion; LPA(18:0/0:0); NAD; NADH; PA(18:0/18:4(6Z,9Z,12Z,15Z)); Phosphate; Stearidonoyl-CoA; Stearoyl-CoA; TG(18:0/18:4(6Z,9Z,12Z,15Z)/20:4(8Z,11Z,14Z,17Z)); Water

Steps
1. NADH + Dihydroxyacetone phosphate + Hydrogen Ion => NAD + Glycerol 3-phosphate; enzyme: Glycerol-3-phosphate dehydrogenase [NAD(+)], cytoplasmic (Gpd1l)
2. Stearoyl-CoA + Glycerol 3-phosphate => Coenzyme A + LPA(18:0/0:0); enzyme: Glycerol-3-phosphate acyltransferase 2, mitochondrial (Gpat2)
3. Transport: LPA(18:0/0:0) [Mitochondrial Outer Membrane] => LPA(18:0/0:0) [Endoplasmic Reticulum Membrane]
4. LPA(18:0/0:0) + Stearidonoyl-CoA => Coenzyme A + PA(18:0/18:4(6Z,9Z,12Z,15Z)); enzyme: 1-acylglycerol-3-phosphate O-acyltransferase 1
5. Water + PA(18:0/18:4(6Z,9Z,12Z,15Z)) => DG(18:0/18:4(6Z,9Z,12Z,15Z)/0:0) + Phosphate; enzyme: Lipin 2
6. DG(18:0/18:4(6Z,9Z,12Z,15Z)/0:0) + Eicosatetraenoyl-CoA => Coenzyme A + TG(18:0/18:4(6Z,9Z,12Z,15Z)/20:4(8Z,11Z,14Z,17Z)); enzyme: Diacylglycerol O-acyltransferase (Dgat1)

Linked pathways
Glycolysis via Dihydroxyacetone phosphate

Pathway: De Novo Triacylglycerol Biosynthesis TG(18:0/18:4(6Z,9Z,12Z,15Z)/20:4(8Z,11Z,14Z,17Z)) (SMP0089951, PW090971)